KBase model GCF_000827005.1: Galactose metabolism
Organism: Streptomyces albus
10 reactions and 13 genes.
The model file names no subsystems; reactions are grouped by the subsystem or pathway that their identifiers have in BiGG, VMH, KEGG or MetaCyc, so a group may be only a fragment of its pathway.

1. ATP:D-tagatose-6-phosphate 1-phosphotransferase, EC 2.7.1.11, 2.7.1.144, 2.7.1.56
   ATP + D-Tagatose 6-phosphate <=> ADP + H+ + D-Tagatose 1,6-biphosphate  (cytosol)
   Genes: SLNWT_RS33460 and SLNWT_RS08655 and SLNWT_RS26540

2. D-tagatose 1,6-bisphosphate D-glyceraldehyde-3-phosphate-lyase (glycerone-phosphate-forming), EC 4.1.2.40
   D-Tagatose 1,6-biphosphate <=> Glycerone-phosphate + Glyceraldehyde3-phosphate  (cytosol)
   Genes: SLNWT_RS01590

3. UDPglucose 4-epimerase, EC 5.1.3.2
   UDP-glucose <=> UDP-galactose  (cytosol)
   Genes: SLNWT_RS33745 and SLNWT_RS33715 and SLNWT_RS12820 and SLNWT_RS20510 and SLNWT_RS11790

4. UTP:alpha-D-galactose-1-phosphate uridylyltransferase, EC 2.7.7.10
   UTP + D-Galactose 1-phosphate <=> PPi + UDP-galactose  (cytosol)
   Genes: SLNWT_RS20505

5. a-galactosidase (stachyose), EC 3.2.1.22
   H2O + Stachyose => Galactose + Melitose  (cytosol)
   Genes: SLNWT_RS20485

6. melibiose galactohydrolase, EC 3.2.1.22
   H2O + Melibiose <=> D-Glucose + Galactose  (cytosol)
   Genes: SLNWT_RS20485

7. ATP:D-galactose 1-phosphotransferase, EC 2.7.1.6
   ATP + Galactose <=> ADP + H+ + D-Galactose 1-phosphate  (cytosol)
   Genes: SLNWT_RS20515

8. Raffinose galactohydrolase, EC 3.2.1.22
   H2O + Melitose => Sucrose + Galactose  (cytosol)
   Genes: SLNWT_RS20485

9. Raffinose fructohydrolase, EC 3.2.1.26
   H2O + Melitose => D-Fructose + Melibiose  (cytosol)
   Genes: SLNWT_RS08050

10. rxn03838, EC 3.2.1.22
   H2O + Manninotriose => Galactose + Melibiose  (cytosol)
   Genes: SLNWT_RS20485